A KEGG organism pathway
Organism: Tropheryma whipplei TW08/27 (Prokaryotes > Bacteria > Actinomycetota > Tropheryma)
Projected from a reference pathway through KEGG orthologs, so not all of it need apply to this organism.

Reactions
- (S)-1-Pyrroline-5-carboxylate <=> L-Proline. L-Proline + NADP+ <=> (S)-1-Pyrroline-5-carboxylate + NADPH + H+ (R01251, EC 1.5.1.2). Catalysed by pyrroline-5-carboxylate reductase: proC (TW764).
- (S)-1-Pyrroline-5-carboxylate <=> L-Proline. L-Proline + NAD+ <=> (S)-1-Pyrroline-5-carboxylate + NADH + H+ (R01248, EC 1.5.1.2). Catalysed by pyrroline-5-carboxylate reductase: proC.
- L-1-Pyrroline-3-hydroxy-5-carboxylate => Hydroxyproline. Hydroxyproline + NAD+ <=> L-1-Pyrroline-3-hydroxy-5-carboxylate + NADH + H+ (R03291, EC 1.5.1.2). Catalysed by pyrroline-5-carboxylate reductase: proC.
- L-1-Pyrroline-3-hydroxy-5-carboxylate => Hydroxyproline. Hydroxyproline + NADP+ <=> L-1-Pyrroline-3-hydroxy-5-carboxylate + NADPH + H+ (R03293, EC 1.5.1.2). Catalysed by pyrroline-5-carboxylate reductase: proC.

This pathway is Arginine and proline metabolism - Tropheryma whipplei TW08/27.
KEGG pathway tws00330
Class: Metabolism > Amino acid metabolism
